P1_C6 (Mvgnu/glyclact): Central Metabolism
Organism: an organism or community that the file does not name
4 reactions and 2 genes.
The model file names no subsystems; reactions are grouped by the subsystem or pathway that their identifiers have in BiGG, VMH, KEGG or MetaCyc, so a group may be only a fragment of its pathway.

- 3-Hydroxypropanal + H+ + NADH ⇌ 1,3-Propanediol + NAD+ in the cytosol. 1,3-propanediol dehydrogenase (EC 1.1.1.202), no gene assigned. Rhea 23188, 23189; KEGG R03119; MetaNetX MNXR94691.
- Myo-Inositol + NAD+ → 2-Inosose + H+ + NADH in the cytosol. Inositol 2-dehydrogenase (EC 1.1.1.18), encoded by BHEGOBKO_03747. Rhea 16949, 16950; KEGG R01183; MetaNetX MNXR100842.
- Acetoacetate + Succinyl-CoA ⇌ Acetoacetyl-CoA + Succinate in the cytosol. 3-oxoacid CoA-transferase (Succinyl-CoA: acetoacetate) (EC 2.8.3.5), encoded by BHEGOBKO_02909. Rhea 25480, 25481; KEGG R00410; MetaNetX MNXR102148.
- Vinylacetyl-CoA ⇌ Crotonoyl-CoA in the cytosol. Vinylacetyl-CoA Delta-isomerase (EC 5.3.3.3), no gene assigned. Rhea 10572, 10573; KEGG R03031; MetaNetX MNXR105181.